One subsystem of KBase model GCF_000300295.4, a genome-scale metabolic model of Piscirickettsia salmonis LF-89 = ATCC VR-1361: 11 reactions and 8 genes.
The model file names no subsystems; reactions are grouped by the subsystem or pathway that their identifiers have in BiGG, VMH, KEGG or MetaCyc, so a group may be only a fragment of its pathway.

reaction | equation | compartment | EC | gene rule | PMID
Nicotinamide ribonucleotide phosphohydrolase | H2O + Nicotinamide ribonucleotide → Phosphate + N-Ribosylnicotinamide | cytosol | 3.1.3.5 | PSLF89_RS20075 | -
N-Ribosylnicotinamide:orthophosphate ribosyltransferase | Phosphate + N-Ribosylnicotinamide ⇌ H+ + Nicotinamide + Ribose 1-phosphate | cytosol | 2.4.2.1 | PSLF89_RS30530 | -
Nicotinate D-ribonucleoside:orthophosphate ribosyltransferase | Phosphate + Nicotinate D-ribonucleoside ⇌ H+ + Niacin + Ribose 1-phosphate | cytosol | 2.4.2.1 | PSLF89_RS30530 | -
Nicotinate D-ribonucleotide:diphosphate phosphoribosyltransferase | PRPP + Niacin → PPi + Nicotinate ribonucleotide | cytosol | 2.4.2.11 | - | -
ATP:nicotinamide-nucleotide adenylyltransferase | ATP + Nicotinate ribonucleotide ⇌ PPi + Deamido-NAD | cytosol | 2.7.7.1, 2.7.7.18 | PSLF89_RS31775 | -
Deamido-NAD+:L-glutamine amido-ligase (AMP-forming) | H2O + ATP + L-Glutamine + Deamido-NAD → NAD + PPi + AMP + L-Glutamate + 2 H+ | cytosol | 6.3.5.1 | PSLF89_RS30550 | -
deamido-NAD+:ammonia ligase (AMP-forming) | ATP + NH3 + Deamido-NAD → NAD + PPi + AMP + 2 H+ | cytosol | 6.3.1.5, 6.3.5.1 | PSLF89_RS30550 | -
ATP:NAD+ 2'-phosphotransferase | ATP + NAD ⇌ NADP + ADP + H+ | cytosol | 2.7.1.23 | PSLF89_RS32255 | -
L-aspartate:oxygen oxidoreductase | O2 + L-Aspartate → H2O2 + H+ + Iminoaspartate | cytosol | 1.4.3.16 | PSLF89_RS27660 | -
glycerone phosphate:iminosuccinate alkyltransferase (cyclizing) | Glycerone-phosphate + Iminoaspartate → 2 H2O + Phosphate + Quinolinate | cytosol | 2.5.1.72 | PSLF89_RS26055 | -
Nicotinate-nucleotide:pyrophosphate phosphoribosyltransferase (carboxylating) | H+ + PRPP + Quinolinate → CO2 + PPi + Nicotinate ribonucleotide | cytosol | 2.4.2.19 | PSLF89_RS32590 | -

Subsystem: Nicotinate and nicotinamide metabolism